A KEGG organism pathway
Organism: Allochromatium tepidum (Prokaryotes > Bacteria > other Gammaproteobacteria > Allochromatium) (part 2 of 7)
Projected from a reference pathway through KEGG orthologs, so not all of it need apply to this organism.

Reaction sequence 8
(3) (S)-4-Amino-5-oxopentanoate <=> 5-Aminolevulinate. 5-Aminolevulinate <=> (S)-4-Amino-5-oxopentanoate (R02272, EC 5.4.3.8). Catalysed by glutamate-1-semialdehyde 2,1-aminomutase: hemL (Atep_02720).
(4) 5-Aminolevulinate <=> Porphobilinogen. 2 5-Aminolevulinate <=> Porphobilinogen + 2 H2O (R00036, EC 4.2.1.24). Catalysed by porphobilinogen synthase: hemB (Atep_01010).
(5) Porphobilinogen <=> Hydroxymethylbilane. 4 Porphobilinogen + H2O <=> Hydroxymethylbilane + 4 Ammonia (R00084, EC 2.5.1.61). Catalysed by hydroxymethylbilane synthase: hemC (Atep_10230).
(6) Hydroxymethylbilane <=> Uroporphyrinogen III. Hydroxymethylbilane <=> Uroporphyrinogen III + H2O (R03165, EC 4.2.1.75). Catalysed by uroporphyrinogen-III synthase: Atep_10240.
(7) Uroporphyrinogen III <=> Coproporphyrinogen III. Uroporphyrinogen III <=> Coproporphyrinogen III + 4 CO2 (R03197, EC 4.1.1.37). Catalysed by uroporphyrinogen decarboxylase: hemE (Atep_00580).
(8) Coproporphyrinogen III <=> Protoporphyrinogen IX. Coproporphyrinogen III + Oxygen <=> Protoporphyrinogen IX + 2 CO2 + 2 H2O (R03220, EC 1.3.3.3). Catalysed by coproporphyrinogen III oxidase: hemF (Atep_06040). Alternatively: Coproporphyrinogen III + 2 S-Adenosyl-L-methionine <=> Protoporphyrinogen IX + 2 CO2 + 2 L-Methionine + 2 5'-Deoxyadenosine (R06895, EC 1.3.98.3). Catalysed by oxygen-independent coproporphyrinogen III oxidase: Atep_05830, Atep_14500, hemN (Atep_21470).
(9) Protoporphyrinogen IX <=> Protoporphyrin. Protoporphyrinogen IX + 3 Oxygen <=> Protoporphyrin + 3 Hydrogen peroxide (R03222, EC 1.3.3.4). Catalysed by protoporphyrinogen/coproporphyrinogen III oxidase: Atep_19060.
(10) Protoporphyrin <=> Heme. Protoporphyrin + Fe2+ <=> Heme + 2 H+ (R00310, EC 4.98.1.1). Catalysed by protoporphyrin/coproporphyrin ferrochelatase: hemH2 (Atep_00320).

Reaction sequence 9
(1) alpha-D-Glucose <=> alpha-D-Glucose 6-phosphate. ATP + alpha-D-Glucose <=> ADP + alpha-D-Glucose 6-phosphate (R01786, EC 2.7.1.2). Catalysed by glucokinase: glk (Atep_17080).
(2) alpha-D-Glucose 6-phosphate <=> D-Fructose 6-phosphate. Reaction R13199 (pgi), as in step 9 of reaction sequence 4.
(3) D-Fructose 6-phosphate <=> D-Fructose 1,6-bisphosphate. ATP + D-Fructose 6-phosphate <=> ADP + D-Fructose 1,6-bisphosphate (R00756, EC 2.7.1.11). Catalysed by ATP-dependent phosphofructokinase / diphosphate-dependent phosphofructokinase: pfp (Atep_28700).
(4) D-Fructose 1,6-bisphosphate <=> Glycerone phosphate + D-Glyceraldehyde 3-phosphate. Reaction R01068 (fba), as in step 5 of reaction sequence 2.
(5) Glycerone phosphate <=> D-Glyceraldehyde 3-phosphate. Reaction R01015 (tpiA), as in step 4 of reaction sequence 2.
(6) D-Glyceraldehyde 3-phosphate <=> 3-Phospho-D-glyceroyl phosphate. Reaction R01061 (gapA), as in step 3 of reaction sequence 2.
(7) 3-Phospho-D-glyceroyl phosphate <=> 3-Phospho-D-glycerate. Reaction R01512 (pgk), as in step 2 of reaction sequence 2.
(8) 3-Phospho-D-glycerate <=> 2-Phospho-D-glycerate. 2-Phospho-D-glycerate <=> 3-Phospho-D-glycerate (R01518, EC 5.4.2.12). Catalysed by 2,3-bisphosphoglycerate-independent phosphoglycerate mutase: gpmI (Atep_20840).
(9) 2-Phospho-D-glycerate <=> Phosphoenolpyruvate. 2-Phospho-D-glycerate <=> Phosphoenolpyruvate + H2O (R00658, EC 4.2.1.11). Catalysed by enolase 1/2/3: eno (Atep_06790).
(10) Phosphoenolpyruvate <=> Pyruvate. ATP + Pyruvate <=> ADP + Phosphoenolpyruvate (R00200, EC 2.7.1.40). Catalysed by pyruvate kinase: Atep_06990.

Reaction sequence 10
(1) L-Aspartate <=> 4-Phospho-L-aspartate. ATP + L-Aspartate <=> ADP + 4-Phospho-L-aspartate (R00480, EC 2.7.2.4). Catalysed by aspartate kinase: lysC (Atep_17880).
(2) 4-Phospho-L-aspartate <=> L-Aspartate 4-semialdehyde. L-Aspartate 4-semialdehyde + Orthophosphate + NADP+ <=> 4-Phospho-L-aspartate + NADPH + H+ (R02291, EC 1.2.1.11). Catalysed by aspartate-semialdehyde dehydrogenase: asd (Atep_19630).
(3) L-Aspartate 4-semialdehyde <=> (2S,4S)-4-Hydroxy-2,3,4,5-tetrahydrodipicolinate. L-Aspartate 4-semialdehyde + Pyruvate <=> (2S,4S)-4-Hydroxy-2,3,4,5-tetrahydrodipicolinate + H2O (R10147, EC 4.3.3.7). Catalysed by 4-hydroxy-tetrahydrodipicolinate synthase: dapA (Atep_09400).
(4) (2S,4S)-4-Hydroxy-2,3,4,5-tetrahydrodipicolinate <=> 2,3,4,5-Tetrahydrodipicolinate. 2,3,4,5-Tetrahydrodipicolinate + NAD+ + H2O <=> (2S,4S)-4-Hydroxy-2,3,4,5-tetrahydrodipicolinate + NADH + H+ (R04198, EC 1.17.1.8). Catalysed by 4-hydroxy-tetrahydrodipicolinate reductase: dapB (Atep_19330). Alternatively: 2,3,4,5-Tetrahydrodipicolinate + NADP+ + H2O <=> (2S,4S)-4-Hydroxy-2,3,4,5-tetrahydrodipicolinate + NADPH + H+ (R04199, EC 1.17.1.8). Catalysed by 4-hydroxy-tetrahydrodipicolinate reductase: dapB.
(5) 2,3,4,5-Tetrahydrodipicolinate <=> N-Succinyl-2-L-amino-6-oxoheptanedioate. Succinyl-CoA + 2,3,4,5-Tetrahydrodipicolinate + H2O <=> CoA + N-Succinyl-2-L-amino-6-oxoheptanedioate (R04365, EC 2.3.1.117). Catalysed by 2,3,4,5-tetrahydropyridine-2,6-dicarboxylate N-succinyltransferase: dapD (Atep_00340).
(6) N-Succinyl-2-L-amino-6-oxoheptanedioate <=> N-Succinyl-LL-2,6-diaminoheptanedioate. N-Succinyl-LL-2,6-diaminoheptanedioate + 2-Oxoglutarate <=> N-Succinyl-2-L-amino-6-oxoheptanedioate + L-Glutamate (R04475, EC 2.6.1.17). Catalysed by acetylornithine/N-succinyldiaminopimelate aminotransferase: argD (Atep_09040); N-succinyldiaminopimelate aminotransferase: Atep_00330.
(7) N-Succinyl-LL-2,6-diaminoheptanedioate <=> LL-2,6-Diaminoheptanedioate. N-Succinyl-LL-2,6-diaminoheptanedioate + H2O <=> Succinate + LL-2,6-Diaminoheptanedioate (R02734, EC 3.5.1.18). Catalysed by succinyl-diaminopimelate desuccinylase: dapE (Atep_00350).
(8) LL-2,6-Diaminoheptanedioate <=> meso-2,6-Diaminoheptanedioate (R02735, EC 5.1.1.7). Catalysed by diaminopimelate epimerase: dapF (Atep_20260).
(9) meso-2,6-Diaminoheptanedioate <=> L-Lysine. meso-2,6-Diaminoheptanedioate <=> L-Lysine + CO2 (R00451, EC 4.1.1.20). Catalysed by diaminopimelate decarboxylase: lysA (Atep_20240).

Reaction sequence 11
(1) Malonyl-[acyl-carrier protein] <=> Malonyl-[acp] methyl ester. S-Adenosyl-L-methionine + Malonyl-[acyl-carrier protein] <=> S-Adenosyl-L-homocysteine + Malonyl-[acp] methyl ester (R09543, EC 2.1.1.197). Catalysed by malonyl-CoA O-methyltransferase: bioC (Atep_12830).
(2) Malonyl-[acp] methyl ester <=> 3-Ketoglutaryl-[acp] methyl ester. Malonyl-[acp] methyl ester + Malonyl-[acyl-carrier protein] <=> 3-Ketoglutaryl-[acp] methyl ester + CO2 + Acyl-carrier protein (R10115, EC 2.3.1.179). Catalysed by 3-oxoacyl-[acyl-carrier-protein] synthase II: fabF1.
(3) 3-Ketoglutaryl-[acp] methyl ester <=> 3-Hydroxyglutaryl-[acp] methyl ester. 3-Ketoglutaryl-[acp] methyl ester + NADPH + H+ <=> 3-Hydroxyglutaryl-[acp] methyl ester + NADP+ (R10116, EC 1.1.1.100). Catalysed by 3-oxoacyl-[acyl-carrier protein] reductase: fabG_1, Atep_16980, fabG_2.
(4) 3-Hydroxyglutaryl-[acp] methyl ester <=> Enoylglutaryl-[acp] methyl ester. 3-Hydroxyglutaryl-[acp] methyl ester <=> Enoylglutaryl-[acp] methyl ester + H2O (R10117, EC 4.2.1.59). Catalysed by 3-hydroxyacyl-[acyl-carrier-protein] dehydratase: fabZ.
(5) Enoylglutaryl-[acp] methyl ester <=> Glutaryl-[acp] methyl ester. Enoylglutaryl-[acp] methyl ester + NADPH + H+ <=> Glutaryl-[acp] methyl ester + NADP+ (R10118, EC 1.3.1.10). Catalysed by enoyl-[acyl-carrier protein] reductase I: Atep_21400.
(6) Glutaryl-[acp] methyl ester <=> 3-Ketopimeloyl-[acp] methyl ester. Glutaryl-[acp] methyl ester + Malonyl-[acyl-carrier protein] <=> 3-Ketopimeloyl-[acp] methyl ester + CO2 + Acyl-carrier protein (R10119, EC 2.3.1.179). Catalysed by 3-oxoacyl-[acyl-carrier-protein] synthase II: fabF1.
(7) 3-Ketopimeloyl-[acp] methyl ester <=> 3-Hydroxypimeloyl-[acp] methyl ester. 3-Ketopimeloyl-[acp] methyl ester + NADPH + H+ <=> 3-Hydroxypimeloyl-[acp] methyl ester + NADP+ (R10120, EC 1.1.1.100). Catalysed by 3-oxoacyl-[acyl-carrier protein] reductase: fabG_1, Atep_16980, fabG_2.
(8) 3-Hydroxypimeloyl-[acp] methyl ester <=> Enoylpimeloyl-[acp] methyl ester. 3-Hydroxypimeloyl-[acp] methyl ester <=> Enoylpimeloyl-[acp] methyl ester + H2O (R10121, EC 4.2.1.59). Catalysed by 3-hydroxyacyl-[acyl-carrier-protein] dehydratase: fabZ.
(9) Enoylpimeloyl-[acp] methyl ester <=> Pimeloyl-[acyl-carrier protein] methyl ester. Enoylpimeloyl-[acp] methyl ester + NADPH + H+ <=> Pimeloyl-[acyl-carrier protein] methyl ester + NADP+ (R10122, EC 1.3.1.10). Catalysed by enoyl-[acyl-carrier protein] reductase I: Atep_21400.
(10) Pimeloyl-[acyl-carrier protein] methyl ester <=> Pimeloyl-[acyl-carrier protein]. Pimeloyl-[acyl-carrier protein] methyl ester + H2O <=> Pimeloyl-[acyl-carrier protein] + Methanol (R09725, EC 3.1.1.85). Catalysed by pimeloyl-[acyl-carrier protein] methyl ester esterase: bioH (Atep_12840).

Reaction sequence 12
(1) D-Glyceraldehyde 3-phosphate + Pyruvate <=> 1-Deoxy-D-xylulose 5-phosphate. Pyruvate + D-Glyceraldehyde 3-phosphate <=> 1-Deoxy-D-xylulose 5-phosphate + CO2 (R05636, EC 2.2.1.7). Catalysed by 1-deoxy-D-xylulose-5-phosphate synthase: dxs (Atep_03760).
(2) 1-Deoxy-D-xylulose 5-phosphate <=> 2-C-Methyl-D-erythritol 4-phosphate. 2-C-Methyl-D-erythritol 4-phosphate + NADP+ <=> 1-Deoxy-D-xylulose 5-phosphate + NADPH + H+ (R05688, EC 1.1.1.267). Catalysed by 1-deoxy-D-xylulose-5-phosphate reductoisomerase: dxr (Atep_22620).
(3) 2-C-Methyl-D-erythritol 4-phosphate <=> 4-(Cytidine 5'-diphospho)-2-C-methyl-D-erythritol. 2-C-Methyl-D-erythritol 4-phosphate + CTP <=> 4-(Cytidine 5'-diphospho)-2-C-methyl-D-erythritol + Diphosphate (R05633, EC 2.7.7.60). Catalysed by 2-C-methyl-D-erythritol 4-phosphate cytidylyltransferase: ispD (Atep_06810).
(4) 4-(Cytidine 5'-diphospho)-2-C-methyl-D-erythritol <=> 2-Phospho-4-(cytidine 5'-diphospho)-2-C-methyl-D-erythritol. 4-(Cytidine 5'-diphospho)-2-C-methyl-D-erythritol + ATP <=> 2-Phospho-4-(cytidine 5'-diphospho)-2-C-methyl-D-erythritol + ADP (R05634, EC 2.7.1.148). Catalysed by 4-diphosphocytidyl-2-C-methyl-D-erythritol kinase: ispE (Atep_23120).
(5) 2-Phospho-4-(cytidine 5'-diphospho)-2-C-methyl-D-erythritol <=> 2-C-Methyl-D-erythritol 2,4-cyclodiphosphate. 2-Phospho-4-(cytidine 5'-diphospho)-2-C-methyl-D-erythritol <=> 2-C-Methyl-D-erythritol 2,4-cyclodiphosphate + CMP (R05637, EC 4.6.1.12). Catalysed by 2-C-methyl-D-erythritol 2,4-cyclodiphosphate synthase: ispF (Atep_06820).
(6) 2-C-Methyl-D-erythritol 2,4-cyclodiphosphate <=> 1-Hydroxy-2-methyl-2-butenyl 4-diphosphate. 2-C-Methyl-D-erythritol 2,4-cyclodiphosphate + 2 Reduced ferredoxin <=> 1-Hydroxy-2-methyl-2-butenyl 4-diphosphate + H2O + 2 Oxidized ferredoxin (R08689, EC 1.17.7.1). Catalysed by (E)-4-hydroxy-3-methylbut-2-enyl-diphosphate synthase: ispG (Atep_20950). Alternatively: 1-Hydroxy-2-methyl-2-butenyl 4-diphosphate + H2O + Oxidized flavodoxin <=> 2-C-Methyl-D-erythritol 2,4-cyclodiphosphate + Reduced flavodoxin (R10859, EC 1.17.7.3). Catalysed by (E)-4-hydroxy-3-methylbut-2-enyl-diphosphate synthase: ispG.
(7) 1-Hydroxy-2-methyl-2-butenyl 4-diphosphate <=> Isopentenyl diphosphate. 1-Hydroxy-2-methyl-2-butenyl 4-diphosphate + 2 Reduced ferredoxin + 2 H+ <=> Isopentenyl diphosphate + 2 Oxidized ferredoxin + H2O (R05884, EC 1.17.7.4). Catalysed by 4-hydroxy-3-methylbut-2-en-1-yl diphosphate reductase: ispH (Atep_19440).
(8) Isopentenyl diphosphate <=> Dimethylallyl diphosphate (R01123, EC 5.3.3.2). Catalysed by isopentenyl-diphosphate Delta-isomerase: idi (Atep_24970).

Reaction sequence 13
(1) ADP <=> dADP. dADP + Thioredoxin disulfide + H2O <=> Thioredoxin + ADP (R02017, EC 1.17.4.1). Catalysed by ribonucleoside-diphosphate reductase alpha chain: Atep_15680; ribonucleoside-diphosphate reductase beta chain: nrdB (Atep_15770).
(2) dADP <=> dATP. ATP + dADP <=> ADP + dATP (R01137, EC 2.7.4.6). Catalysed by nucleoside-diphosphate kinase: ndk (Atep_07470).
(3) New starting compound: GDP <=> dGDP. dGDP + Thioredoxin disulfide + H2O <=> GDP + Thioredoxin (R02019, EC 1.17.4.1). Catalysed by ribonucleoside-diphosphate reductase alpha chain: Atep_15680; ribonucleoside-diphosphate reductase beta chain: nrdB.
(4) dGDP <=> dGTP. ATP + dGDP <=> ADP + dGTP (R01857, EC 2.7.4.6). Catalysed by nucleoside-diphosphate kinase: ndk.
(5) New starting compound: CDP <=> dCDP. dCDP + Thioredoxin disulfide + H2O <=> Thioredoxin + CDP (R02024, EC 1.17.4.1). Catalysed by ribonucleoside-diphosphate reductase alpha chain: Atep_15680; ribonucleoside-diphosphate reductase beta chain: nrdB.
(6) dCDP <=> dCTP. ATP + dCDP <=> ADP + dCTP (R02326, EC 2.7.4.6). Catalysed by nucleoside-diphosphate kinase: ndk.
(7) New starting compound: UDP <=> dUDP. dUDP + Thioredoxin disulfide + H2O <=> Thioredoxin + UDP (R02018, EC 1.17.4.1). Catalysed by ribonucleoside-diphosphate reductase alpha chain: Atep_15680; ribonucleoside-diphosphate reductase beta chain: nrdB.
(8) dUDP <=> dUTP. ATP + dUDP <=> ADP + dUTP (R02331, EC 2.7.4.6). Catalysed by nucleoside-diphosphate kinase: ndk.

Reaction sequence 14
(1) L-Glutamyl-tRNA(Glu) <=> (S)-4-Amino-5-oxopentanoate. Reaction R04109 (hemA), as in step 2 of reaction sequence 8.
(2) (S)-4-Amino-5-oxopentanoate <=> 5-Aminolevulinate. Reaction R02272 (hemL), as in step 3 of reaction sequence 8.
(3) 5-Aminolevulinate <=> Porphobilinogen. Reaction R00036 (hemB), as in step 4 of reaction sequence 8.
(4) Porphobilinogen <=> Hydroxymethylbilane. Reaction R00084 (hemC), as in step 5 of reaction sequence 8.
(5) Hydroxymethylbilane <=> Uroporphyrinogen III. Reaction R03165 (Atep_10240), as in step 6 of reaction sequence 8.
(6) Uroporphyrinogen III <=> Precorrin 2. 2 S-Adenosyl-L-methionine + Uroporphyrinogen III <=> 2 S-Adenosyl-L-homocysteine + Precorrin 2 (R03194, EC 2.1.1.107). Catalysed by uroporphyrin-III C-methyltransferase / precorrin-2 dehydrogenase / sirohydrochlorin ferrochelatase: cysG (Atep_25560).
(7) Precorrin 2 <=> Sirohydrochlorin. Precorrin 2 + NAD+ <=> Sirohydrochlorin + NADH + H+ (R03947, EC 1.3.1.76). Catalysed by uroporphyrin-III C-methyltransferase / precorrin-2 dehydrogenase / sirohydrochlorin ferrochelatase: cysG.
(8) Sirohydrochlorin <=> Siroheme. Siroheme + 2 H+ <=> Fe2+ + Sirohydrochlorin (R02864, EC 4.99.1.4). Catalysed by uroporphyrin-III C-methyltransferase / precorrin-2 dehydrogenase / sirohydrochlorin ferrochelatase: cysG.

Reaction sequence 15
(1) GTP <=> Formamidopyrimidine nucleoside triphosphate. Reaction R00428 (folE2), as in step 1 of reaction sequence 3.
(2) Formamidopyrimidine nucleoside triphosphate <=> 2,5-Diaminopyrimidine nucleoside triphosphate. Reaction R05046 (folE2), as in step 2 of reaction sequence 3.
(3) 2,5-Diaminopyrimidine nucleoside triphosphate <=> 2,5-Diamino-6-(5'-triphosphoryl-3',4'-trihydroxy-2'-oxopentyl)-amino-4-oxopyrimidine. Reaction R05048 (folE2), as in step 3 of reaction sequence 3.
(4) 2,5-Diamino-6-(5'-triphosphoryl-3',4'-trihydroxy-2'-oxopentyl)-amino-4-oxopyrimidine <=> 7,8-Dihydroneopterin 3'-triphosphate. Reaction R04639 (folE2), as in step 4 of reaction sequence 3.
(5) 7,8-Dihydroneopterin 3'-triphosphate <=> 6-Carboxy-5,6,7,8-tetrahydropterin. 7,8-Dihydroneopterin 3'-triphosphate + H2O <=> 6-Carboxy-5,6,7,8-tetrahydropterin + Acetaldehyde + Triphosphate (R09959, EC 4.1.2.50). Catalysed by 6-pyruvoyltetrahydropterin/6-carboxytetrahydropterin synthase: Atep_16960, Atep_28430.
(6) 6-Carboxy-5,6,7,8-tetrahydropterin <=> 7-Carboxy-7-carbaguanine. 6-Carboxy-5,6,7,8-tetrahydropterin <=> 7-Carboxy-7-carbaguanine + Ammonia (R10002, EC 4.3.99.3). Catalysed by 7-carboxy-7-deazaguanine synthase: queE (Atep_28440).
(7) 7-Carboxy-7-carbaguanine <=> 7-Cyano-7-carbaguanine. 2 ATP + Ammonia + 7-Carboxy-7-carbaguanine <=> 2 AMP + 2 Diphosphate + 7-Cyano-7-carbaguanine (R09978, EC 6.3.4.20). Catalysed by 7-cyano-7-deazaguanine synthase: queC (Atep_28420).
(8) 7-Cyano-7-carbaguanine <=> 7-Aminomethyl-7-carbaguanine. 7-Aminomethyl-7-carbaguanine + 2 NADP+ <=> 7-Cyano-7-carbaguanine + 2 NADPH + 2 H+ (R07605, EC 1.7.1.13). Catalysed by 7-cyano-7-deazaguanine reductase: queF (Atep_20580).

Reaction sequence 16
(1) Oxaloacetate + Propanoyl-CoA <=> 2-Methylcitrate. 2-Methylcitrate + CoA <=> Propanoyl-CoA + Oxaloacetate + H2O (R00931, EC 2.3.3.5). Catalysed by 2-methylcitrate synthase: prpC_1.
(2) 2-Methylcitrate <=> 2-Methyl-trans-aconitate. 2-Methylcitrate <=> 2-Methyl-trans-aconitate + H2O (R11263, EC 4.2.1.117). Catalysed by 2-methylcitrate dehydratase (2-methyl-trans-aconitate forming): acnM (Atep_02550).
(3) 2-Methyl-trans-aconitate <=> (Z)-But-2-ene-1,2,3-tricarboxylate (R11264, EC 5.3.3.-). Catalysed by 2-methylaconitate isomerase: Atep_02560.
(4) (Z)-But-2-ene-1,2,3-tricarboxylate <=> (2S,3R)-3-Hydroxybutane-1,2,3-tricarboxylate. (2S,3R)-3-Hydroxybutane-1,2,3-tricarboxylate <=> (Z)-But-2-ene-1,2,3-tricarboxylate + H2O (R04425, EC 4.2.1.99). Catalysed by aconitate hydratase A / 2-methylisocitrate dehydratase: Atep_19950.
(5) (2S,3R)-3-Hydroxybutane-1,2,3-tricarboxylate <=> Succinate. (2S,3R)-3-Hydroxybutane-1,2,3-tricarboxylate <=> Pyruvate + Succinate (R00409, EC 4.1.3.30). Catalysed by isocitrate/methylisocitrate lyase: aceA (Atep_15670); methylisocitrate lyase: prpB (Atep_02600).
(6) Succinate <=> Fumarate. Reaction R02164 (sdhA, sdhB-1, sdhC, sdhD), as in step 8 of reaction sequence 5.
(7) Fumarate <=> (S)-Malate. Reaction R01082 (Atep_29460), as in step 9 of reaction sequence 5.
(8) (S)-Malate <=> Oxaloacetate. Reaction R00361 (mqo), as in step 10 of reaction sequence 5.

Reaction sequence 17
(1) Phosphoenolpyruvate + D-Erythrose 4-phosphate <=> 2-Dehydro-3-deoxy-D-arabino-heptonate 7-phosphate. Phosphoenolpyruvate + D-Erythrose 4-phosphate + H2O <=> 2-Dehydro-3-deoxy-D-arabino-heptonate 7-phosphate + Orthophosphate (R01826, EC 2.5.1.54). Catalysed by 3-deoxy-7-phosphoheptulonate synthase: aroG (Atep_10090).
(2) 2-Dehydro-3-deoxy-D-arabino-heptonate 7-phosphate <=> 3-Dehydroquinate. 2-Dehydro-3-deoxy-D-arabino-heptonate 7-phosphate <=> 3-Dehydroquinate + Orthophosphate (R03083, EC 4.2.3.4). Catalysed by 3-dehydroquinate synthase: aroB (Atep_00430).
(3) 3-Dehydroquinate <=> 3-Dehydroshikimate. 3-Dehydroquinate <=> 3-Dehydroshikimate + H2O (R03084, EC 4.2.1.10). Catalysed by 3-dehydroquinate dehydratase II: aroQ (Atep_21960).
(4) 3-Dehydroshikimate <=> Shikimate. Shikimate + NADP+ <=> 3-Dehydroshikimate + NADPH + H+ (R02413, EC 1.1.1.25). Catalysed by shikimate dehydrogenase: aroE (Atep_01020).
(5) Shikimate <=> Shikimate 3-phosphate. ATP + Shikimate <=> ADP + Shikimate 3-phosphate (R02412, EC 2.7.1.71). Catalysed by shikimate kinase: aroK (Atep_00440).
(6) Shikimate 3-phosphate <=> 5-O-(1-Carboxyvinyl)-3-phosphoshikimate. Phosphoenolpyruvate + Shikimate 3-phosphate <=> Orthophosphate + 5-O-(1-Carboxyvinyl)-3-phosphoshikimate (R03460, EC 2.5.1.19). Catalysed by 3-phosphoshikimate 1-carboxyvinyltransferase: Atep_15840.
(7) 5-O-(1-Carboxyvinyl)-3-phosphoshikimate <=> Chorismate. 5-O-(1-Carboxyvinyl)-3-phosphoshikimate <=> Chorismate + Orthophosphate (R01714, EC 4.2.3.5). Catalysed by chorismate synthase: aroC (Atep_17680).

Reaction sequence 18
(1) D-Fructose 6-phosphate <=> D-Glucosamine 6-phosphate. L-Glutamine + D-Fructose 6-phosphate <=> L-Glutamate + D-Glucosamine 6-phosphate (R00768, EC 2.6.1.16). Catalysed by glutamine---fructose-6-phosphate transaminase (isomerizing): glmS (Atep_02170).
(2) D-Glucosamine 6-phosphate <=> alpha-D-Glucosamine 1-phosphate. alpha-D-Glucosamine 1-phosphate <=> D-Glucosamine 6-phosphate (R02060, EC 5.4.2.10). Catalysed by phosphoglucosamine mutase: glmM (Atep_13650).
(3) alpha-D-Glucosamine 1-phosphate <=> N-Acetyl-alpha-D-glucosamine 1-phosphate. Acetyl-CoA + alpha-D-Glucosamine 1-phosphate <=> CoA + N-Acetyl-alpha-D-glucosamine 1-phosphate (R05332, EC 2.3.1.157). Catalysed by bifunctional UDP-N-acetylglucosamine pyrophosphorylase / glucosamine-1-phosphate N-acetyltransferase: glmU (Atep_04160).
(4) N-Acetyl-alpha-D-glucosamine 1-phosphate <=> UDP-N-acetyl-alpha-D-glucosamine. UTP + N-Acetyl-alpha-D-glucosamine 1-phosphate <=> Diphosphate + UDP-N-acetyl-alpha-D-glucosamine (R00416, EC 2.7.7.23). Catalysed by bifunctional UDP-N-acetylglucosamine pyrophosphorylase / glucosamine-1-phosphate N-acetyltransferase: glmU.
(5) UDP-N-acetyl-alpha-D-glucosamine <=> UDP-N-acetyl-3-(1-carboxyvinyl)-D-glucosamine. Phosphoenolpyruvate + UDP-N-acetyl-alpha-D-glucosamine <=> UDP-N-acetyl-3-(1-carboxyvinyl)-D-glucosamine + Orthophosphate (R00660, EC 2.5.1.7). Catalysed by UDP-N-acetylglucosamine 1-carboxyvinyltransferase: murA (Atep_25930).
(6) UDP-N-acetyl-3-(1-carboxyvinyl)-D-glucosamine <=> UDP-N-acetylmuramate. UDP-N-acetylmuramate + NAD+ <=> UDP-N-acetyl-3-(1-carboxyvinyl)-D-glucosamine + NADH + H+ (R03191, EC 1.3.1.98). Catalysed by UDP-N-acetylmuramate dehydrogenase: murB (Atep_03050). Alternatively: UDP-N-acetylmuramate + NADP+ <=> UDP-N-acetyl-3-(1-carboxyvinyl)-D-glucosamine + NADPH + H+ (R03192, EC 1.3.1.98). Catalysed by UDP-N-acetylmuramate dehydrogenase: murB.

Reaction sequence 19
(1) Chorismate <=> Anthranilate. Chorismate + Ammonia <=> Anthranilate + Pyruvate + H2O (R00985, EC 4.1.3.27). Catalysed by anthranilate synthase component I: trpE (Atep_28020); anthranilate synthase component II: trpG (Atep_03410). Alternatively: Chorismate + L-Glutamine <=> Anthranilate + Pyruvate + L-Glutamate (R00986, EC 4.1.3.27). Catalysed by anthranilate synthase component I: trpE; anthranilate synthase component II: trpG.
(2) Anthranilate <=> N-(5-Phospho-D-ribosyl)anthranilate. N-(5-Phospho-D-ribosyl)anthranilate + Diphosphate <=> Anthranilate + 5-Phospho-alpha-D-ribose 1-diphosphate (R01073, EC 2.4.2.18). Catalysed by anthranilate phosphoribosyltransferase: trpD (Atep_03420).
(3) N-(5-Phospho-D-ribosyl)anthranilate <=> 1-(2-Carboxyphenylamino)-1-deoxy-D-ribulose 5-phosphate (R03509, EC 5.3.1.24). Catalysed by phosphoribosylanthranilate isomerase: trpF (Atep_19600).
(4) 1-(2-Carboxyphenylamino)-1-deoxy-D-ribulose 5-phosphate <=> Indoleglycerol phosphate. 1-(2-Carboxyphenylamino)-1-deoxy-D-ribulose 5-phosphate <=> Indoleglycerol phosphate + CO2 + H2O (R03508, EC 4.1.1.48). Catalysed by indole-3-glycerol phosphate synthase: trpC (Atep_03430).
(5) Indoleglycerol phosphate <=> L-Tryptophan. L-Serine + Indoleglycerol phosphate <=> L-Tryptophan + D-Glyceraldehyde 3-phosphate + H2O (R02722, EC 4.2.1.20). Catalysed by tryptophan synthase alpha chain: trpA (Atep_19580); tryptophan synthase beta chain: trpB_1 (Atep_19590); tryptophan synthase beta chain: trpB_2 (Atep_23560).

Reaction sequence 20
(1) L-Glutamate <=> N-Acetyl-L-glutamate. Acetyl-CoA + L-Glutamate <=> CoA + N-Acetyl-L-glutamate (R00259, EC 2.3.1.1). Catalysed by glutamate N-acetyltransferase / amino-acid N-acetyltransferase: argJ (Atep_03140); amino-acid N-acetyltransferase: argA (Atep_20850).
(2) N-Acetyl-L-glutamate <=> N-Acetyl-L-glutamate 5-phosphate. ATP + N-Acetyl-L-glutamate <=> ADP + N-Acetyl-L-glutamate 5-phosphate (R02649, EC 2.7.2.8). Catalysed by acetylglutamate kinase: argB (Atep_26540).
(3) N-Acetyl-L-glutamate 5-phosphate <=> N-Acetyl-L-glutamate 5-semialdehyde. N-Acetyl-L-glutamate 5-semialdehyde + Orthophosphate + NADP+ <=> N-Acetyl-L-glutamate 5-phosphate + NADPH + H+ (R03443, EC 1.2.1.38). Catalysed by N-acetyl-gamma-glutamyl-phosphate reductase: argC (Atep_02790).
(4) N-Acetyl-L-glutamate 5-semialdehyde <=> N-Acetylornithine. N-Acetylornithine + 2-Oxoglutarate <=> N-Acetyl-L-glutamate 5-semialdehyde + L-Glutamate (R02283, EC 2.6.1.11). Catalysed by acetylornithine/N-succinyldiaminopimelate aminotransferase: argD.
(5) N-Acetylornithine <=> L-Ornithine. N-Acetylornithine + H2O <=> Acetate + L-Ornithine (R00669, EC 3.5.1.16). Catalysed by acetylornithine deacetylase: Atep_25890. Alternatively: N-Acetylornithine + L-Glutamate <=> L-Ornithine + N-Acetyl-L-glutamate (R02282, EC 2.3.1.35). Catalysed by glutamate N-acetyltransferase / amino-acid N-acetyltransferase: argJ.

Reaction sequence 21 (genes listed for only part of it)
(1) Geranylgeranyl diphosphate <=> Prephytoene diphosphate. 2 Geranylgeranyl diphosphate <=> Diphosphate + Prephytoene diphosphate (R02065, EC 2.5.1.32). Catalysed by 15-cis-phytoene synthase: Atep_25220.
(2) Prephytoene diphosphate <=> 15-cis-Phytoene. Prephytoene diphosphate <=> Diphosphate + 15-cis-Phytoene (R04218, EC 2.5.1.32). Catalysed by 15-cis-phytoene synthase: Atep_25220.
(3) 15-cis-Phytoene <=> 15,9'-dicis-Phytofluene. Reaction R09653. No gene is listed for this step.
(4) 15,9'-dicis-Phytofluene <=> 9,15,9'-tricis-zeta-Carotene. Reaction R09654. No gene is listed for this step.
(5) 9,15,9'-tricis-zeta-Carotene <=> 9,9'-dicis-zeta-Carotene. Reaction R09655. No gene is listed for this step.
(6) 9,9'-dicis-zeta-Carotene <=> 7,9,9'-tricis-Neurosporene. Reaction R09656. No gene is listed for this step.
(7) 7,9,9'-tricis-Neurosporene <=> 7,9,7',9'-tetracis-Lycopene. Reaction R09658. No gene is listed for this step.
(8) 7,9,7',9'-tetracis-Lycopene <=> Lycopene. Reaction R07512. No gene is listed for this step.
(9) From the product of step 2: 15-cis-Phytoene <=> all-trans-Phytofluene. 15-cis-Phytoene + Acceptor <=> all-trans-Phytofluene + Reduced acceptor (R09692, EC 1.3.99.28, 1.3.99.29, 1.3.99.31). Catalysed by phytoene desaturase: crtI (Atep_25230).
(10) all-trans-Phytofluene <=> all-trans-zeta-Carotene. all-trans-Phytofluene + Acceptor <=> all-trans-zeta-Carotene + Reduced acceptor (R04787, EC 1.3.99.28, 1.3.99.29, 1.3.99.31). Catalysed by phytoene desaturase: crtI.
(11) all-trans-zeta-Carotene <=> all-trans-Neurosporene. all-trans-zeta-Carotene + Reduced acceptor + Oxygen <=> all-trans-Neurosporene + 2 H2O + Acceptor (R04798, EC 1.3.99.26, 1.3.99.28, 1.3.99.31). Catalysed by phytoene desaturase: crtI.
(12) all-trans-Neurosporene <=> Lycopene. all-trans-Neurosporene + Reduced acceptor + Oxygen <=> Lycopene + Acceptor + 2 H2O (R04800, EC 1.3.99.26, 1.3.99.31). Catalysed by phytoene desaturase: crtI.

Reaction sequence 22
(1) UDP <=> dUDP. Reaction R02018 (Atep_15680, nrdB), as in step 7 of reaction sequence 13.
(2) dUDP <=> dUTP. Reaction R02331 (ndk), as in step 8 of reaction sequence 13.
(3) dUTP <=> dUMP. dUTP + H2O <=> dUMP + Diphosphate (R02100, EC 3.6.1.23). Catalysed by dUTP diphosphatase: dut (Atep_27370).
(4) dUMP <=> dTMP. dUMP + 5,10-Methylenetetrahydrofolate <=> Dihydrofolate + dTMP (R02101, EC 2.1.1.45). Catalysed by thymidylate synthase: thyA (Atep_20830).
(5) dTMP <=> dTDP. ATP + dTMP <=> ADP + dTDP (R02094, EC 2.7.4.9). Catalysed by dTMP kinase: tmk (Atep_21630).
(6) dTDP <=> dTTP. ATP + dTDP <=> ADP + dTTP (R02093, EC 2.7.4.6). Catalysed by nucleoside-diphosphate kinase: ndk.

Reaction sequence 23
(1) Lycopene <=> 1-Hydroxy-1,2-dihydrolycopene. Lycopene + H2O <=> 1-Hydroxy-1,2-dihydrolycopene (R07519, EC 4.2.1.131). Catalysed by carotenoid 1,2-hydratase: Atep_25200.
(2) 1-Hydroxy-1,2-dihydrolycopene <=> 3,4-Dehydrorhodopin. 1-Hydroxy-1,2-dihydrolycopene + Acceptor <=> 3,4-Dehydrorhodopin + Reduced acceptor (R07520, EC 1.3.99.27). Catalysed by 1-hydroxycarotenoid 3,4-desaturase: Atep_25190.
(3) 3,4-Dehydrorhodopin <=> Anhydrorhodovibrin. 3,4-Dehydrorhodopin + S-Adenosyl-L-methionine <=> Anhydrorhodovibrin + S-Adenosyl-L-homocysteine (R07521, EC 2.1.1.210). Catalysed by demethylspheroidene O-methyltransferase: Atep_25170.
(4) Anhydrorhodovibrin <=> Rhodovibrin. Anhydrorhodovibrin + H2O <=> Rhodovibrin (R07522, EC 4.2.1.131). Catalysed by carotenoid 1,2-hydratase: Atep_25200.
(5) Rhodovibrin <=> Hydroxyspirilloxanthin (R07523, EC 1.3.99.27). Catalysed by 1-hydroxycarotenoid 3,4-desaturase: Atep_25190.
(6) Hydroxyspirilloxanthin <=> Spirilloxanthin. Hydroxyspirilloxanthin + S-Adenosyl-L-methionine <=> Spirilloxanthin + S-Adenosyl-L-homocysteine (R07524, EC 2.1.1.210). Catalysed by demethylspheroidene O-methyltransferase: Atep_25170.

Reaction sequence 24
(1) IMP <=> Xanthosine 5'-phosphate. IMP + NAD+ + H2O <=> Xanthosine 5'-phosphate + NADH + H+ (R01130, EC 1.1.1.205). Catalysed by IMP dehydrogenase: Atep_24120.

The pathway described above: Metabolic pathways - Allochromatium tepidum
KEGG pathway atep01100
